Organism: Mus musculus
Category: Metabolite Pathway / Metabolic

## Description
A triglyceride (TG, triacylglycerol, TAG, or triacylglyceride) is an ester derived from glycerol and three fatty acids. Triglycerides are the main constituents of body fat in humans and other animals, as well as vegetable fat. They are also present in the blood to enable the bidirectional transference of adipose fat and blood glucose from the liver, and are a major component of human skin oils. (Wikipedia) De novo biosynthesis of triglycerides is also known as the phosphatidic acid pathway, and it is mainly associated with the liver and adipose tissue. All membrane-localized enzymes are coloured dark green in the image. First, dihydroxyacetone phosphate (or glycerone phosphate) from glycolysis is used by the cytosolic enzyme glycerol-3-phosphate dehydrogenase [NAD(+)] to synthesize sn-glycerol 3-phosphate. Second, the mitochondrial outer membrane enzyme glycerol-3-phosphate acyltransferase esterifies an acyl-group to the sn-1 position of sn-glycerol 3-phosphate to form 1-acyl-sn-glycerol 3-phosphate (lysophosphatidic acid or LPA). The next three steps are localized to the endoplasmic reticulum membrane. The enzyme 1-acyl-sn-glycerol-3-phosphate acyltransferase converts LPA into phosphatidic acid (1,2-diacyl-sn-glycerol 3-phosphate) by esterifying an acyl-group to the sn-2 position of the glycerol backbone. Next, magnesium-dependent phosphatidate phosphatase catalyzes the conversion of phosphatidic acid into diacylglycerol. Last, the enzyme diacylglycerol O-acyltransferase synthesizes triacylglycerol from diacylglycerol and a fatty acyl-CoA.

## Proteins
Glycerol-3-phosphate dehydrogenase [NAD(+)], cytoplasmic (Gpd1, P13707); Glycerol-3-phosphate dehydrogenase [NAD(+)], cytoplasmic (Gpd1, Q5DTS5); Glycerol-3-phosphate acyltransferase; 1-acyl-sn-glycerol-3-phosphate acyltransferase

## Genes in the diagram
Gpam, Agpat1, Lpin1, Dgat1

## Metabolites
Adrenoyl-CoA; cis-Vaccenoyl-CoA; Coenzyme A; DG(18:1(11Z)/22:4(7Z,10Z,13Z,16Z)/0:0); Dihydroxyacetone phosphate; Erucoyl-CoA; Glycerol 3-phosphate; Hydrogen Ion; LysoPA(18:1(11Z)/0:0); NAD; NADH; PA(18:1(11Z)/22:4(7Z,10Z,13Z,16Z)); Phosphate; TG(18:1(11Z)/22:4(7Z,10Z,13Z,16Z)/22:1(13Z)); Water

## Reactions among these elements
1. Dihydroxyacetone phosphate + NADH => Glycerol 3-phosphate + NAD; catalysed by Glycerol-3-phosphate dehydrogenase [NAD(+)], cytoplasmic (Gpd1)
2. cis-Vaccenoyl-CoA + Glycerol 3-phosphate => Coenzyme A + LysoPA(18:1(11Z)/0:0); catalysed by Glycerol-3-phosphate acyltransferase (Gpam), glycerol-3-phosphate acyltransferase
3. LysoPA(18:1(11Z)/0:0) + Adrenoyl-CoA => Coenzyme A + PA(18:1(11Z)/22:4(7Z,10Z,13Z,16Z)); catalysed by 1-Acyl-sn-glycerol-3-phosphate acyltransferase (Agpat2)
4. PA(18:1(11Z)/22:4(7Z,10Z,13Z,16Z)) + Water => DG(18:1(11Z)/22:4(7Z,10Z,13Z,16Z)/0:0) + Phosphate; catalysed by Phosphatidate phosphatase (Lpin1)
5. DG(18:1(11Z)/22:4(7Z,10Z,13Z,16Z)/0:0) + Erucoyl-CoA => TG(18:1(11Z)/22:4(7Z,10Z,13Z,16Z)/22:1(13Z)) + Coenzyme A; catalysed by Diacylglycerol O-acyltransferase

## References
PMID 3027100, PMID 3755721, PMID 3015943, PMID 1721057, PMID 16682971, PMID 16141072, PMID 9299423, PMID 14656967, PMID 15367102, PMID 11792863, PMID 11138012, PMID 9789033

Pathway: De Novo Triacylglycerol Biosynthesis TG(18:1(11Z)/22:4(7Z,10Z,13Z,16Z)/22:1(13Z)) (SMP0135727)